One subsystem of Lactobacillus crispatus strain UMNLC19 (Tjmoutinho/Lactobacillus), a genome-scale metabolic model of Lactobacillus crispatus: 4 reactions and 3 genes.
The model file names no subsystems; reactions are grouped by the subsystem or pathway that their identifiers have in BiGG, VMH, KEGG or MetaCyc, so a group may be only a fragment of its pathway.

reaction | equation | compartment | EC | gene rule | PMID
Glycolate:NADP+ oxidoreductase | NADP + Glycolate <-> NADPH + Glyoxalate + H+ | cytosol | 1.1.1.26, 1.1.1.79 | 47770__SBML_DOTSSBML_DOT__peg_._1064 and 47770__SBML_DOTSSBML_DOT__peg_._1064 | -
Glycolate:NAD+ oxidoreductase | NAD + Glycolate <-> NADH + Glyoxalate + H+ | cytosol | 1.1.1.26, 1.1.1.29, 1.1.99.14 | (47770__SBML_DOTSSBML_DOT__peg_._1064 and 47770__SBML_DOTSSBML_DOT__peg_._1064) or 47770__SBML_DOTSSBML_DOT__peg_._1064 | -
4-hydroxy-2-oxoglutarate glyoxylate-lyase (pyruvate-forming) | 4-Hydroxy-2-oxoglutarate <-> Pyruvate + Glyoxalate | cytosol | 4.1.3.16, 4.1.3.42 | (47770__SBML_DOTSSBML_DOT__peg_._1487 and 47770__SBML_DOTSSBML_DOT__peg_._1487) or 47770__SBML_DOTSSBML_DOT__peg_._1487 | -
hydroxypyruvate carboxy-lyase (glycolaldehyde-forming) | H+ + Hydroxypyruvate <-> CO2 + Glycolaldehyde | cytosol | 4.1.1.40 | 47770__SBML_DOTSSBML_DOT__peg_._1195 | -

Genes: 47770__SBML_DOTSSBML_DOT__peg_._1064, 47770__SBML_DOTSSBML_DOT__peg_._1487, 47770__SBML_DOTSSBML_DOT__peg_._1195

Subsystem: Glyoxylate and dicarboxylate metabolism